One subsystem of AGORA2 Cronobacter sakazakii SP291, a genome-scale metabolic model of Cronobacter sakazakii SP291, version 2.01: 29 reactions and 26 genes.

1. S-Adenosyl-L-methionine:zymosterol C-methyltransferase
   S-Adenosyl-L-methionine + zymosterol <-> S-Adenosyl-L-homocysteine + Fecosterol + H+  (cytosol)
   Genes: CSSP291_RS02475 or WP_004385954.1

2. S-Adenosyl-L-methionine: Cycloartenol Methyltransferase
   S-Adenosyl-L-methionine + Cycloartenol <-> 24-Methylenecycloartanol + S-Adenosyl-L-homocysteine + H+  (cytosol)
   Genes: CSSP291_RS02475 or WP_004385954.1

3. S-Adenosyl-L-methionine:cytochrome-c-L-lysine N6-methyltransferase
   Protein N6,N6-dimethyl-L-lysine + S-Adenosyl-L-methionine <-> Protein N6,N6,N6-trimethyl-L-lysine + S-Adenosyl-L-homocysteine  (cytosol)
   Genes: CSSP291_RS04920

4. S-Adenosyl-L-methionine:calmodulin-L-lysine N6-methyltransferase
   S-Adenosyl-L-methionine + Calmodulin L-lysine <-> S-Adenosyl-L-homocysteine + Calmodulin N6-methyl-L-lysine + H+  (cytosol)
   Genes: CSSP291_RS04920

5. S-adenosyl-L-methionine:16-methoxy-2,3-dihydro-3-hydroxytabersonine N-methyltransferase
   16-Methoxy-2,3-dihydro-3-hydroxytabersonine + S-Adenosyl-L-methionine <-> S-Adenosyl-L-homocysteine + Deacetoxyvindoline + H+  (cytosol)
   Genes: CSSP291_RS14695 or WP_004387650.1

6. S-Adenosyl-L-methionine:5,7,4-trihydroxyflavone 4-O-methyltransferase
   S-Adenosyl-L-methionine + Apigenin <-> Acacetin + S-Adenosyl-L-homocysteine + H+  (cytosol)
   Genes: CSSP291_RS04975 or CSSP291_RS09525 or cfa

7. UDP-glucose:cyanidin 3-O-rutinoside 5-O-beta-D-glucosyltransferase
   Cyanidin 3-O-rhamnosylglucoside + UDPglucose <-> Cyanidin 3-O-rutinoside 5-O-beta-D-glucoside + H+ + UDP  (cytosol)
   Genes: CSSP291_RS08720

8. 2,7-dihydroxy-4-methoxyisoflavanone hydro-lyase
   2,7-Dihydroxy-4-methoxyisoflavanone <-> Formononetin + H2O  (cytosol)
   Genes: WP_004388198.1

9. hydroxycinnamoyl-CoA:anthocyanidin 3,5-diglucoside 5-O-glucoside-6-O-hydroxycinnamoyltransferase
   Caffeoyl-CoA + Pelargonidin 3,5-di-beta-D-glucoside <-> CoA + H+ + Pelargonidin 3-glucoside 5-caffeoylglucoside  (cytosol)
   Genes: CSSP291_RS18550

10. hydroxycinnamoyl-CoA:anthocyanidin 3,5-diglucoside 5-O-glucoside-6-O-hydroxycinnamoyltransferase
   Caffeoyl-CoA + Delphinidin 3,5-diglucoside <-> CoA + Delphinidin 3-glucoside 5-caffoyl-glucoside + H+  (cytosol)
   Genes: CSSP291_RS18550

11. hydroxycinnamoyl-CoA:anthocyanidin 3,5-diglucoside 5-O-glucoside-6-O-hydroxycinnamoyltransferase
   4-coumaroyl-CoA(4-) + Pelargonidin 3,5-di-beta-D-glucoside <-> Pelargonidin 3-O-beta-D-glucoside 5-O-(6-coumaroyl-beta-D-glucoside) + CoA  (cytosol)
   Genes: CSSP291_RS18550

12. hydroxycinnamoyl-CoA:anthocyanidin 3,5-diglucoside 5-O-glucoside-6-O-hydroxycinnamoyltransferase
   4-coumaroyl-CoA(4-) + Delphinidin 3,5-diglucoside <-> Delphinidin 3-O-beta-D-glucoside 5-O-(6-coumaroyl-beta-D-glucoside) + CoA  (cytosol)
   Genes: CSSP291_RS18550

13. hydroxycinnamoyl-CoA:anthocyanidin 3,5-diglucoside 5-O-glucoside-6-O-hydroxycinnamoyltransferase
   Caffeoyl-CoA + Cyanin <-> Cyanidin 3-glucoside 5-caffeoylglucoside + CoA + H+  (cytosol)
   Genes: CSSP291_RS18550

14. hydroxycinnamoyl-CoA:anthocyanidin 3,5-diglucoside 5-O-glucoside-6-O-hydroxycinnamoyltransferase
   4-coumaroyl-CoA(4-) + Cyanin <-> Cyanidin 3-O-beta-D-glucoside 5-O-(6-coumaroyl-beta-D-glucoside) + CoA  (cytosol)
   Genes: CSSP291_RS18550

15. 2-hydroxy-2,3-dihydrogenistein hydro-lyase (genistein-forming)
   2-Hydroxy-2,3-dihydrogenistein <-> Genistein + H2O  (cytosol)
   Genes: WP_004388198.1

16. Kievitone-hydrate hydro-lyase
   Kievitone hydrate <-> H2O + Kievitone  (cytosol)
   Genes: CSSP291_RS07585

17. Malonyl-CoA:anthranilate N-malonyltransferase
   anthranilate + Malonyl-CoA <-> CoA + N-Malonylanthranilate  (cytosol)
   Genes: WP_004386142.1 or CSSP291_RS14585

18. (R)-mandelate:NAD+ 2-oxidoreductase
   NAD+ + (R)-Mandelate <-> Benzoylformate + H+ + NADH  (cytosol)
   Genes: asd or WP_004388554.1 or CSSP291_RS19820

19. UDP-glucose:pelargonidin 3-O-rutinoside 5-O-beta-D-glucosyltransferase
   Pelargonidin 3-O-rutinoside + UDPglucose <-> H+ + Pelargonidin 3-rutinoside-5-glucopyranoside + UDP  (cytosol)
   Genes: CSSP291_RS08720

20. quercetin:oxygen 2,3-oxidoreductase (decyclizing)
   O2 + Quercetin <-> 2-Protocatechoylphloroglucinolcarboxylate + carbon monoxide  (cytosol)
   Genes: CsakCS931_RS17420

21. (R)-(+)-Citronellal:NAD+ Oxidoreductase
   H2O + NAD+ + (R)-(+)-Citronellal <-> Citronellate + 2 H+ + NADH  (cytosol)
   Genes: asd or WP_004388554.1 or CSSP291_RS19820

22. (S)-(-)-Citronellal:NAD+ Oxidoreductase
   H2O + NAD+ + (S)-3,7-Dimethyloct-6-enal <-> Citronellate + 2 H+ + NADH  (cytosol)
   Genes: WP_004388554.1 or asd or CSSP291_RS19820

23. UDPglucose:trans-cinnamate beta-D-glucosyltransferase
   trans-Cinnamate + UDPglucose <-> trans-Cinnamoyl beta-D-glucoside + UDP  (cytosol)
   Genes: WP_015387082.1

24. 2,7,4-trihydroxyisoflavanone hydro-lyase (daidzein-forming)
   2,7,4-Trihydroxyisoflavanone <-> Daidzein + H2O  (cytosol)
   Genes: WP_004388198.1

25. thiomorpholine-3-carboxylate:NADP+ 5,6-oxidoreductase
   NADP+ + Thiomorpholine 3-carboxylate <-> 3,4-Dehydrothiomorpholine-3-carboxylate + H+ + NADPH  (cytosol)
   Genes: CSSP291_RS11090

26. thiomorpholine-3-carboxylate:NAD+ 5,6-oxidoreductase
   NAD+ + Thiomorpholine 3-carboxylate <-> 3,4-Dehydrothiomorpholine-3-carboxylate + H+ + NADH  (cytosol)
   Genes: CSSP291_RS11090

27. UDPglucose:gibberellin 2-O-beta-D-glucosyltransferase
   Gibberellin 3 + UDPglucose <-> Gibberellin 2-O-beta-D-glucoside + H+ + UDP  (cytosol)
   Genes: WP_071601440.1

28. violaxanthin-neoxanthin isomerase (epoxide-opening)
   Violaxanthin <-> Neoxanthin  (cytosol)
   Genes: CSSP291_RS12155 or CSSP291_RS15365 or CSSP291_RS20285 or CSSP291_RS20665 or WP_007854589.1

29. violaxanthin-neoxanthin isomerase (epoxide-opening)
   9-cis-Neoxanthin <-> 9-cis-Violaxanthin  (cytosol)
   Genes: CSSP291_RS12155 or CSSP291_RS20285 or CSSP291_RS15365 or WP_007854589.1 or CSSP291_RS20665

Subsystem: Flavonoid, isoflavonoid, and polyphenol metabolism